Riboflavin metabolism in Saccharomyces cerevisiae
Subsystem of Lahtvee2016 - Automatically generated model for S. cerevisiae - etoh40_3 (BioModels MODEL1511100005), a genome-scale metabolic model of Saccharomyces cerevisiae. It holds 3 reactions.

- ATP + riboflavin -> ADP + FMN in the cytosol. Riboflavin kinase (EC 2.7.1.26), no gene assigned.
- FMN + H2O -> riboflavin + phosphate in the cytosol. Acid phosphatase PHO11 (EC 3.1.3.2), no gene assigned.
- ATP + FMN -> diphosphate + FAD in the cytosol. FAD synthetase (EC 2.7.7.2), no gene assigned.